Reactions with no subsystem in an organism or community that the file does not name (part 330 of 453)
Subsystem of ATLASmodel_new (apachecolab/GEM-Generation-Pipeline), a genome-scale metabolic model of an organism or community that the file does not name. It holds 133845 reactions.

95803. R85786
   dAMP + 2-Deoxy-D-ribose 1-phosphate <=> Deoxyadenosine + D-Ribose 1-diphosphate

95804. R89798
   Sedoheptulose 1,7-bisphosphate + 2-Deoxy-D-ribose 1-phosphate <=> Sedoheptulose 1-phosphate + D-Ribose 1-diphosphate

95805. R89788
   Sedoheptulose 1,7-bisphosphate + Adenosine 2'-phosphate <=> Adenosine 2',5'-bisphosphate + Sedoheptulose 1-phosphate

95806. R87958
   Thiamine + Adenosine 2',5'-bisphosphate <=> Adenosine 2'-phosphate + Thiamin monophosphate

95807. R88155
   Xylitol + Adenosine 2',5'-bisphosphate <=> Adenosine 2'-phosphate + D-Ribitol 5-phosphate

95808. R88642
   Mannitol + Adenosine 2',5'-bisphosphate <=> D-Mannitol 1-phosphate + Adenosine 2'-phosphate

95809. R88591
   Mannitol + 1-(5-Phosphoribosyl)imidazole-4-acetate <=> D-Mannitol 1-phosphate + (1-Ribosylimidazole)-4-acetate

95810. R87316
   dUMP + (1-Ribosylimidazole)-4-acetate <=> Deoxyuridine + 1-(5-Phosphoribosyl)imidazole-4-acetate

95811. R87912
   Thiamine + 1-(5-Phosphoribosyl)imidazole-4-acetate <=> Thiamin monophosphate + (1-Ribosylimidazole)-4-acetate

95812. R88116
   Xylitol + 1-(5-Phosphoribosyl)imidazole-4-acetate <=> D-Ribitol 5-phosphate + (1-Ribosylimidazole)-4-acetate

95813. R89178
   (R)-Mevalonate + 1-(5-Phosphoribosyl)imidazole-4-acetate <=> (R)-5-Phosphomevalonate + (1-Ribosylimidazole)-4-acetate

95814. R89908
   Sedoheptulose 1,7-bisphosphate + (1-Ribosylimidazole)-4-acetate <=> 1-(5-Phosphoribosyl)imidazole-4-acetate + Sedoheptulose 1-phosphate

95815. R89909
   Sedoheptulose 1,7-bisphosphate + (1-Ribosylimidazole)-4-acetate <=> 1-(5-Phosphoribosyl)imidazole-4-acetate + Sedoheptulose 7-phosphate

95816. R90540
   Nicotinamide D-ribonucleotide + (1-Ribosylimidazole)-4-acetate <=> Nicotinamide-beta-riboside + 1-(5-Phosphoribosyl)imidazole-4-acetate

95817. R90531
   Nicotinamide D-ribonucleotide + 5-Methyl-2'-deoxycytidine <=> Nicotinamide-beta-riboside + Deoxy-5-methylcytidylate

95818. R90534
   Nicotinamide D-ribonucleotide + S-Methyl-1-thio-D-glycerate <=> Nicotinamide-beta-riboside + S-Methyl-3-phospho-1-thio-D-glycerate

95819. R90536
   Nicotinamide D-ribonucleotide + N-Acetyl-D-glucosamine 1-phosphate <=> Nicotinamide-beta-riboside + N-Acetyl-D-glucosamine 1,6-bisphosphate

95820. R90537
   Nicotinamide D-ribonucleotide + 5-Hydroxymethyldeoxycytidylate <=> Nicotinamide-beta-riboside + 2'-Deoxy-5-hydroxymethylcytidine-5'-diphosphate

95821. R90539
   Nicotinamide D-ribonucleotide + 5-(2-Hydroxyethyl)-4-methylthiazole <=> Nicotinamide-beta-riboside + 4-Methyl-5-(2-phosphoethyl)thiazole

95822. R90543
   Nicotinamide D-ribonucleotide + Acadesine <=> Nicotinamide-beta-riboside + 1-(5'-Phosphoribosyl)-5-amino-4-imidazolecarboxamide

95823. R90545
   Nicotinamide D-ribonucleotide + Calcium gluconate <=> D-Gluconic acid + 6-Phospho-D-gluconate + Nicotinamide-beta-riboside

95824. R90546
   Nicotinamide D-ribonucleotide + Tricalcium phosphate <=> Orthophosphate + Diphosphate + Nicotinamide-beta-riboside

95825. R90548
   Nicotinamide D-ribonucleotide + 2-Amino-4-hydroxy-6-(D-erythro-1,2,3-trihydroxypropyl)-7,8-dihydropteridine <=> Nicotinamide-beta-riboside + Dihydroneopterin phosphate

95826. R90550
   Nicotinamide D-ribonucleotide + 3-beta-D-Galactosyl-sn-glycerol <=> Nicotinamide-beta-riboside + alpha-D-Galactosyl-(1,1')-sn-glycerol 3-phosphate

95827. R90552
   Nicotinamide D-ribonucleotide + Deoxyinosine <=> Nicotinamide-beta-riboside + 2'-Deoxyinosine 5'-phosphate

95828. R90553
   Nicotinamide D-ribonucleotide + 1-Deoxy-D-xylulose <=> Nicotinamide-beta-riboside + 1-Deoxy-D-xylulose 5-phosphate

95829. R90554
   Nicotinamide D-ribonucleotide + alpha-Ribazole <=> Nicotinamide-beta-riboside + N1-(5-Phospho-alpha-D-ribosyl)-5,6-dimethylbenzimidazole

95830. R90556
   Nicotinamide D-ribonucleotide + N-Acetyl-O-demethylpuromycin <=> Nicotinamide-beta-riboside + N-Acetyl-O-demethylpuromycin-5'-phosphate

95831. R90557
   Nicotinamide D-ribonucleotide + 4-Hydroxy-L-threonine <=> Nicotinamide-beta-riboside + O-Phospho-4-hydroxy-L-threonine

95832. R90558
   Nicotinamide D-ribonucleotide + Arbutin <=> Nicotinamide-beta-riboside + Arbutin 6-phosphate

95833. R90559
   Nicotinamide D-ribonucleotide + 2'-Deoxyinosine 5'-phosphate <=> dIDP + Nicotinamide-beta-riboside

95834. R89947
   Sedoheptulose 1,7-bisphosphate + 2'-Deoxyinosine 5'-phosphate <=> dIDP + Sedoheptulose 1-phosphate

95835. R89948
   Sedoheptulose 1,7-bisphosphate + 2'-Deoxyinosine 5'-phosphate <=> dIDP + Sedoheptulose 7-phosphate

95836. R90221
   NDP + Deoxyinosine <=> Nucleoside + dIDP

95837. R93194
   Deoxyribonucleotide + 2'-Deoxyinosine 5'-phosphate <=> dIDP + Deoxynucleoside

95838. R93279
   Deoxyribonucleotide + dIDP <=> Deoxynucleoside triphosphate + Deoxyinosine

95839. R90169
   trans,trans-Farnesyl diphosphate + 2'-Deoxyinosine 5'-phosphate <=> Farnesyl triphosphate + Deoxyinosine

95840. R90139
   trans,trans-Farnesyl diphosphate + S-Methyl-3-phospho-1-thio-D-glycerate <=> Farnesyl triphosphate + S-Methyl-1-thio-D-glycerate

95841. R90142
   trans,trans-Farnesyl diphosphate + Dihydroneopterin phosphate <=> Farnesyl triphosphate + 2-Amino-4-hydroxy-6-(D-erythro-1,2,3-trihydroxypropyl)-7,8-dihydropteridine

95842. R90145
   trans,trans-Farnesyl diphosphate + 1-Phosphatidyl-D-myo-inositol 4,5-bisphosphate <=> Farnesyl triphosphate + 1-Phosphatidyl-1D-myo-inositol 3-phosphate

95843. R90146
   trans,trans-Farnesyl diphosphate + 2-(alpha-D-Galactosyl)-sn-glycerol 3-phosphate <=> Farnesyl triphosphate + 2-(beta-D-Glucosyl)-sn-glycerol

95844. R90148
   trans,trans-Farnesyl diphosphate + 3'-Deoxydihydrostreptomycin 6,3''-bis-phosphate <=> Farnesyl triphosphate + 3'-Deoxydihydrostreptomycin 3''-phosphate

95845. R90151
   trans,trans-Farnesyl diphosphate + 1-(5'-Phosphoribosyl)-5-amino-4-imidazolecarboxamide <=> Farnesyl triphosphate + Acadesine

95846. R90152
   trans,trans-Farnesyl diphosphate + alpha-D-Galactosyl-(1,1')-sn-glycerol 3-phosphate <=> Farnesyl triphosphate + 3-beta-D-Galactosyl-sn-glycerol

95847. R90154
   trans,trans-Farnesyl diphosphate + N1-(5-Phospho-alpha-D-ribosyl)-5,6-dimethylbenzimidazole <=> Farnesyl triphosphate + alpha-Ribazole

95848. R90156
   trans,trans-Farnesyl diphosphate + 2-Acyl-1-alkyl-sn-glycero-3-phosphate <=> Farnesyl triphosphate + 1-Alkyl-2-acylglycerol

95849. R90158
   trans,trans-Farnesyl diphosphate + Sphingosine 1-phosphate <=> Sphingosine + Farnesyl triphosphate

95850. R90159
   trans,trans-Farnesyl diphosphate + N-Acetylneuraminate 9-phosphate <=> N-Acetylneuraminate + Farnesyl triphosphate

95851. R90160
   trans,trans-Farnesyl diphosphate + 3'-Phosphoadenylylselenate <=> Farnesyl triphosphate + Adenylylselenate

95852. R90161
   trans,trans-Farnesyl diphosphate + 3'-CMP <=> Cytidine + Farnesyl triphosphate

95853. R90162
   trans,trans-Farnesyl diphosphate + N-Acetyl-O-demethylpuromycin-5'-phosphate <=> Farnesyl triphosphate + N-Acetyl-O-demethylpuromycin

95854. R90163
   trans,trans-Farnesyl diphosphate + Phosphatidylinositol-3,4,5-trisphosphate <=> Farnesyl triphosphate + 1-Phosphatidyl-D-myo-inositol 4,5-bisphosphate

95855. R90164
   trans,trans-Farnesyl diphosphate + Phosphatidylinositol-3,4,5-trisphosphate <=> Farnesyl triphosphate + 1-Phosphatidyl-1D-myo-inositol 3,5-bisphosphate

95856. R90165
   trans,trans-Farnesyl diphosphate + O-Phospho-4-hydroxy-L-threonine <=> Farnesyl triphosphate + 4-Hydroxy-L-threonine

95857. R90166
   trans,trans-Farnesyl diphosphate + Arbutin 6-phosphate <=> Farnesyl triphosphate + Arbutin

95858. R90167
   trans,trans-Farnesyl diphosphate + Salicin 6-phosphate <=> Salicin + Farnesyl triphosphate

95859. R90405
   NDP + Salicin 6-phosphate <=> Nucleoside triphosphate + Salicin

95860. R91228
   Erythritol + Salicin 6-phosphate <=> Salicin + D-Erythritol 4-phosphate

95861. R91427
   (R)-Pantoate + Salicin 6-phosphate <=> Salicin + (R)-4-Phosphopantoate

95862. R91733
   Pyridoxamine + Salicin 6-phosphate <=> Pyridoxamine phosphate + Salicin

95863. R92043
   D-Glyceraldehyde + Salicin 6-phosphate <=> D-Glyceraldehyde 3-phosphate + Salicin

95864. R92030
   D-Glyceraldehyde + N1-(5-Phospho-alpha-D-ribosyl)-5,6-dimethylbenzimidazole <=> D-Glyceraldehyde 3-phosphate + alpha-Ribazole

95865. R92032
   D-Glyceraldehyde + 2-Acyl-1-alkyl-sn-glycero-3-phosphate <=> D-Glyceraldehyde 3-phosphate + 1-Alkyl-2-acylglycerol

95866. R92033
   D-Glyceraldehyde + Purine mononucleotide <=> D-Glyceraldehyde 3-phosphate + Nebularine

95867. R92034
   D-Glyceraldehyde + Sphingosine 1-phosphate <=> D-Glyceraldehyde 3-phosphate + Sphingosine

95868. R92035
   D-Glyceraldehyde + N-Acetylneuraminate 9-phosphate <=> D-Glyceraldehyde 3-phosphate + N-Acetylneuraminate

95869. R92036
   D-Glyceraldehyde + 3'-Phosphoadenylylselenate <=> D-Glyceraldehyde 3-phosphate + Adenylylselenate

95870. R92037
   D-Glyceraldehyde + 3'-CMP <=> D-Glyceraldehyde 3-phosphate + Cytidine

95871. R92038
   D-Glyceraldehyde + N-Acetyl-O-demethylpuromycin-5'-phosphate <=> D-Glyceraldehyde 3-phosphate + N-Acetyl-O-demethylpuromycin

95872. R92039
   D-Glyceraldehyde + Phosphatidylinositol-3,4,5-trisphosphate <=> D-Glyceraldehyde 3-phosphate + 1-Phosphatidyl-D-myo-inositol 4,5-bisphosphate

95873. R92040
   D-Glyceraldehyde + Phosphatidylinositol-3,4,5-trisphosphate <=> D-Glyceraldehyde 3-phosphate + 1-Phosphatidyl-1D-myo-inositol 3,5-bisphosphate

95874. R92041
   D-Glyceraldehyde + O-Phospho-4-hydroxy-L-threonine <=> D-Glyceraldehyde 3-phosphate + 4-Hydroxy-L-threonine

95875. R92042
   D-Glyceraldehyde + Arbutin 6-phosphate <=> D-Glyceraldehyde 3-phosphate + Arbutin

95876. R92044
   D-Glyceraldehyde + Guanosine 3'-phosphate <=> D-Glyceraldehyde 3-phosphate + Guanosine

95877. R92045
   D-Glyceraldehyde + 2'-Deoxyinosine 5'-phosphate <=> D-Glyceraldehyde 3-phosphate + Deoxyinosine

95878. R92046
   D-Glyceraldehyde + 2-Deoxy-D-glucose 6-phosphate <=> D-Glyceraldehyde 3-phosphate + 2-Deoxy-D-glucose

95879. R92047
   D-Glyceraldehyde + 2-Deoxy-5-keto-D-gluconic acid 6-phosphate <=> D-Glyceraldehyde 3-phosphate + 2-Deoxy-5-keto-D-gluconic acid

95880. R92048
   D-Glyceraldehyde + Adenosyl cobinamide phosphate <=> D-Glyceraldehyde 3-phosphate + Adenosyl cobinamide

95881. R92049
   D-Glyceraldehyde + Clitidine 5'-phosphate <=> D-Glyceraldehyde 3-phosphate + Clitidine

95882. R92050
   D-Glyceraldehyde + 1-Deoxy-D-xylulose 5-phosphate <=> D-Glyceraldehyde 3-phosphate + 1-Deoxy-D-xylulose

95883. R92051
   D-Glyceraldehyde + Clindamycin phosphate <=> D-Glyceraldehyde 3-phosphate + Clindamycin

95884. R92052
   D-Glyceraldehyde + Kanosamine 6-phosphate <=> D-Glyceraldehyde 3-phosphate + Kanosamine

95885. R92054
   D-Glyceraldehyde + D-glycero-beta-D-manno-Heptose 1,7-bisphosphate <=> D-Glyceraldehyde 3-phosphate + D-glycero-beta-D-manno-Heptose 7-phosphate

95886. R92055
   D-Glyceraldehyde + D-glycero-beta-D-manno-Heptose 1,7-bisphosphate <=> D-Glyceraldehyde 3-phosphate + D-glycero-beta-D-manno-Heptose 1-phosphate

95887. R92056
   D-Glyceraldehyde + 2-(alpha-D-Mannosyl)-3-phosphoglycerate <=> D-Glyceraldehyde 3-phosphate + 2(alpha-D-Mannosyl)-D-glycerate

95888. R92057
   D-Glyceraldehyde + 1-Phosphatidyl-1D-myo-inositol 3,5-bisphosphate <=> D-Glyceraldehyde 3-phosphate + 1-Phosphatidyl-1D-myo-inositol 3-phosphate

95889. R92059
   D-Glyceraldehyde + 2-Acyl-1-(1-alkenyl)-sn-glycero-3-phosphate <=> D-Glyceraldehyde 3-phosphate + 1-Alkenyl-2-acylglycerol

95890. R92060
   D-Glyceraldehyde + L-Threonine O-3-phosphate <=> D-Glyceraldehyde 3-phosphate + L-Threonine

95891. R92061
   D-Glyceraldehyde + Nicotinic acid adenine dinucleotide phosphate <=> D-Glyceraldehyde 3-phosphate + Deamino-NAD+

95892. R127628
   Orthophosphate + D-Glyceraldehyde <=> H2O + D-Glyceraldehyde 3-phosphate

95893. R131293
   2-Oxo-3-hydroxy-4-phosphobutanoate <=> CO2 + D-Glyceraldehyde 3-phosphate

95894. R131842
   Glyoxylate + D-Glyceraldehyde 3-phosphate <=> CO2 + D-Erythrose 4-phosphate

95895. R60392
   ATP + D-Erythrose <=> ADP + D-Erythrose 4-phosphate

95896. R131845
   Glyoxylate + D-Erythrose 4-phosphate <=> CO2 + D-Arabinose 5-phosphate

95897. R85616
   D-Fructose 1,6-bisphosphate + L-Arabinose <=> D-Fructose 1-phosphate + D-Arabinose 5-phosphate

95898. R85508
   D-Fructose 1,6-bisphosphate + (R)-Mevalonate <=> D-Fructose 1-phosphate + (R)-5-Phosphomevalonate

95899. R85509
   D-Fructose 1,6-bisphosphate + alpha,alpha-Trehalose <=> alpha,alpha'-Trehalose 6-phosphate + D-Fructose 1-phosphate

95900. R87889
   Thiamine + alpha,alpha'-Trehalose 6-phosphate <=> Thiamin monophosphate + alpha,alpha-Trehalose

95901. R87794
   Thiamine + (9S,10S)-10-Hydroxy-9-(phosphonooxy)octadecanoate <=> Thiamin monophosphate + (9R,10R)-Dihydroxyoctadecanoic acid

95902. R88026
   Xylitol + (9S,10S)-10-Hydroxy-9-(phosphonooxy)octadecanoate <=> D-Ribitol 5-phosphate + (9R,10R)-Dihydroxyoctadecanoic acid

95903. R89069
   (R)-Mevalonate + (9S,10S)-10-Hydroxy-9-(phosphonooxy)octadecanoate <=> (R)-5-Phosphomevalonate + (9R,10R)-Dihydroxyoctadecanoic acid

95904. R90608
   Cytidine + (9S,10S)-10-Hydroxy-9-(phosphonooxy)octadecanoate <=> CMP + (9R,10R)-Dihydroxyoctadecanoic acid

95905. R91448
   Deoxyuridine + (9S,10S)-10-Hydroxy-9-(phosphonooxy)octadecanoate <=> dUMP + (9R,10R)-Dihydroxyoctadecanoic acid

95906. R87262
   dUMP + 2-Deoxy-D-ribose 1-phosphate <=> Deoxyuridine + 2-Deoxy-D-ribose 1,5-bisphosphate

95907. R85533
   D-Fructose 1,6-bisphosphate + 2-Deoxy-D-ribose 1-phosphate <=> D-Fructose 1-phosphate + 2-Deoxy-D-ribose 1,5-bisphosphate

95908. R85787
   dAMP + 2-Deoxy-D-ribose 1-phosphate <=> Deoxyadenosine + 2-Deoxy-D-ribose 1,5-bisphosphate

95909. R87966
   Thiamine + 2-Deoxy-D-ribose 1,5-bisphosphate <=> 2-Deoxy-D-ribose 1-phosphate + Thiamin monophosphate

95910. R88162
   Xylitol + 2-Deoxy-D-ribose 1,5-bisphosphate <=> 2-Deoxy-D-ribose 1-phosphate + D-Ribitol 5-phosphate

95911. R88656
   Mannitol + 2-Deoxy-D-ribose 1,5-bisphosphate <=> D-Mannitol 1-phosphate + 2-Deoxy-D-ribose 1-phosphate

95912. R88597
   Mannitol + Cytidine 2'-phosphate <=> Cytidine + D-Mannitol 1-phosphate

95913. R87919
   Thiamine + Cytidine 2'-phosphate <=> Cytidine + Thiamin monophosphate

95914. R87994
   Thiamine + 3'-CMP <=> Cytidine + Thiamin monophosphate

95915. R88120
   Xylitol + Cytidine 2'-phosphate <=> Cytidine + D-Ribitol 5-phosphate

95916. R88185
   Xylitol + 3'-CMP <=> Cytidine + D-Ribitol 5-phosphate

95917. R88357
   Guanosine + CDP-4-dehydro-6-deoxy-D-glucose <=> Cytidine + GDP-4-dehydro-6-deoxy-D-mannose

95918. R88369
   Guanosine + CDP-abequose <=> Cytidine + GDP-3,6-dideoxy-D-galactose

95919. R127879
   H2O + GDP-3,6-dideoxy-D-galactose <=> GDP + 3,6-Dideoxy-L-galactose

95920. R108887
   CDP-abequose + Tricalcium phosphate <=> Orthophosphate + CTP + 3,6-Dideoxy-L-galactose

95921. R127831
   H2O + CDP-abequose <=> CDP + 3,6-Dideoxy-L-galactose

95922. R113872
   CDP + Double-stranded DNA <=> DNA + CMP + 5'-Phospho-DNA

95923. R93328
   Deoxyribonucleotide + 5'-Phospho-DNA <=> DNA + Deoxynucleoside diphosphate

95924. R93221
   Deoxyribonucleotide + (9S,10S)-10-Hydroxy-9-(phosphonooxy)octadecanoate <=> Deoxynucleoside diphosphate + (9R,10R)-Dihydroxyoctadecanoic acid

95925. R93222
   Deoxyribonucleotide + Sucrose 6-phosphate <=> Sucrose + Deoxynucleoside diphosphate

95926. R93224
   Deoxyribonucleotide + O-Phosphoseryl-tRNA(Sec) <=> L-Seryl-tRNA(Ser) + Deoxynucleoside diphosphate

95927. R92709
   beta-D-Galactoside + O-Phosphoseryl-tRNA(Sec) <=> L-Seryl-tRNA(Ser) + 6-Phospho-beta-D-galactoside

95928. R93154
   Deoxyribonucleotide + L-Seryl-tRNA(Ser) <=> Deoxynucleoside + O-Phosphoseryl-tRNA(Sec)

95929. R94022
   N-Acyl-D-mannosamine + O-Phosphoseryl-tRNA(Sec) <=> N-Acyl-D-mannosamine 6-phosphate + L-Seryl-tRNA(Ser)

95930. R94503
   Xanthosine 5'-phosphate + L-Seryl-tRNA(Ser) <=> Xanthosine + O-Phosphoseryl-tRNA(Sec)

95931. R94853
   beta-D-Fructose 2,6-bisphosphate + L-Seryl-tRNA(Ser) <=> beta-D-Fructose 2-phosphate + O-Phosphoseryl-tRNA(Sec)

95932. R94929
   2-Deoxy-D-ribose 1-phosphate + O-Phosphoseryl-tRNA(Sec) <=> L-Seryl-tRNA(Ser) + D-Ribose 1-diphosphate

95933. R94930
   2-Deoxy-D-ribose 1-phosphate + O-Phosphoseryl-tRNA(Sec) <=> L-Seryl-tRNA(Ser) + 2-Deoxy-D-ribose 1,5-bisphosphate

95934. R95350
   2-Deoxy-D-ribose 5-phosphate + L-Seryl-tRNA(Ser) <=> Deoxyribose + O-Phosphoseryl-tRNA(Sec)

95935. R95511
   Deoxynucleoside 3'-phosphate + L-Seryl-tRNA(Ser) <=> Deoxynucleoside + O-Phosphoseryl-tRNA(Sec)

95936. R95658
   1-Acyl-sn-glycerol 3-phosphate + L-Seryl-tRNA(Ser) <=> 1-Acylglycerol + O-Phosphoseryl-tRNA(Sec)

95937. R95880
   alpha,alpha'-Trehalose 6-phosphate + L-Seryl-tRNA(Ser) <=> alpha,alpha-Trehalose + O-Phosphoseryl-tRNA(Sec)

95938. R96114
   dCDP + O-Phosphoseryl-tRNA(Sec) <=> dCTP + L-Seryl-tRNA(Ser)

95939. R96649
   Sphinganine + O-Phosphoseryl-tRNA(Sec) <=> Sphinganine 1-phosphate + L-Seryl-tRNA(Ser)

95940. R96976
   Tropomyosin + O-Phosphoseryl-tRNA(Sec) <=> [Acetyl-CoA carboxylase] phosphate + L-Seryl-tRNA(Ser)

95941. R93304
   Deoxyribonucleotide + [Acetyl-CoA carboxylase] phosphate <=> Tropomyosin + Deoxynucleoside diphosphate

95942. R93230
   Deoxyribonucleotide + 2-O-(6-Phospho-alpha-mannosyl)-D-glycerate <=> Deoxynucleoside diphosphate + 2(alpha-D-Mannosyl)-D-glycerate

95943. R93231
   Deoxyribonucleotide + Bluensidine 6-phosphate <=> Deoxynucleoside diphosphate + Bluensidine

95944. R92728
   beta-D-Galactoside + Bluensidine 6-phosphate <=> 6-Phospho-beta-D-galactoside + Bluensidine

95945. R94028
   N-Acyl-D-mannosamine + Bluensidine 6-phosphate <=> N-Acyl-D-mannosamine 6-phosphate + Bluensidine

95946. R94941
   2-Deoxy-D-ribose 1-phosphate + Bluensidine 6-phosphate <=> D-Ribose 1-diphosphate + Bluensidine

95947. R94942
   2-Deoxy-D-ribose 1-phosphate + Bluensidine 6-phosphate <=> 2-Deoxy-D-ribose 1,5-bisphosphate + Bluensidine

95948. R96120
   dCDP + Bluensidine 6-phosphate <=> dCTP + Bluensidine

95949. R96352
   Nucleoside + Bluensidine 6-phosphate <=> 5'-Phosphomononucleotide + Bluensidine

95950. R96665
   Sphinganine + Bluensidine 6-phosphate <=> Sphinganine 1-phosphate + Bluensidine

95951. R96996
   Tropomyosin + Bluensidine 6-phosphate <=> [Acetyl-CoA carboxylase] phosphate + Bluensidine

95952. R94080
   N-Acyl-D-mannosamine + [Acetyl-CoA carboxylase] phosphate <=> N-Acyl-D-mannosamine 6-phosphate + Tropomyosin

95953. R92327
   2-Deoxy-D-glucose + N-Acyl-D-mannosamine 6-phosphate <=> N-Acyl-D-mannosamine + 2-Deoxy-D-glucose 6-phosphate

95954. R91736
   Pyridoxamine + 2-Deoxy-D-glucose 6-phosphate <=> 2-Deoxy-D-glucose + Pyridoxamine phosphate

95955. R92244
   Propane-1,2-diol + 2-Deoxy-D-glucose 6-phosphate <=> 2-Deoxy-D-glucose + Propane-1,2-diol 1-phosphate

95956. R92135
   Propane-1,2-diol + beta-D-Fructose 2,6-bisphosphate <=> beta-D-Fructose 2-phosphate + Propane-1,2-diol 1-phosphate

95957. R89879
   Sedoheptulose 1,7-bisphosphate + beta-D-Fructose 2-phosphate <=> beta-D-Fructose 2,6-bisphosphate + Sedoheptulose 7-phosphate

95958. R89789
   Sedoheptulose 1,7-bisphosphate + Adenosine 2'-phosphate <=> Adenosine 2',5'-bisphosphate + Sedoheptulose 7-phosphate

95959. R88154
   Xylitol + Adenosine 2',5'-bisphosphate <=> AMP + D-Ribitol 5-phosphate

95960. R87897
   Thiamine + D-Ribitol 5-phosphate <=> Xylitol + Thiamin monophosphate

95961. R88033
   Xylitol + 2-O-(6-Phospho-alpha-mannosyl)-D-glycerate <=> D-Ribitol 5-phosphate + 2(alpha-D-Mannosyl)-D-glycerate

95962. R81365
   dCMP + 2(alpha-D-Mannosyl)-D-glycerate <=> Deoxycytidine + 2-(alpha-D-Mannosyl)-3-phosphoglycerate

95963. R81359
   dCMP + D-glycero-beta-D-manno-Heptose 1-phosphate <=> Deoxycytidine + D-glycero-beta-D-manno-Heptose 1,7-bisphosphate

95964. R81362
   dCMP + 2'-Deoxy-5-hydroxymethylcytidine-5'-diphosphate <=> Deoxycytidine + 2'-Deoxy-5-hydroxymethylcytidine-5'-triphosphate

95965. R81363
   dCMP + Kanosamine <=> Deoxycytidine + Kanosamine 6-phosphate

95966. R87452
   dUMP + dCDP <=> dUTP + Deoxycytidine

95967. R87476
   dUMP + (5')ppPur-mRNA <=> tRNA + dUTP

95968. R87876
   Thiamine + dUTP <=> Deoxyuridine + Thiamin triphosphate

95969. R87929
   Thiamine + 7,8-Dihydroneopterin 3'-triphosphate <=> Thiamin triphosphate + 2-Amino-4-hydroxy-6-(D-erythro-1,2,3-trihydroxypropyl)-7,8-dihydropteridine

95970. R90201
   NDP + Thiamin monophosphate <=> Nucleoside + Thiamin triphosphate

95971. R93999
   Dolichyl diphosphate + Thiamin monophosphate <=> Dolichol + Thiamin triphosphate

95972. R96085
   dCDP + Thiamin monophosphate <=> Deoxycytidine + Thiamin triphosphate

95973. R99208
   Thiamin monophosphate + trans-Zeatin riboside diphosphate <=> Thiamin triphosphate + trans-Zeatin riboside

95974. R94019
   N-Acyl-D-mannosamine + trans-Zeatin riboside monophosphate <=> N-Acyl-D-mannosamine 6-phosphate + trans-Zeatin riboside

95975. R94430
   Xanthosine 5'-phosphate + trans-Zeatin riboside <=> Xanthosine + trans-Zeatin riboside monophosphate

95976. R94361
   D-Mannitol 1-phosphate + trans-Zeatin riboside monophosphate <=> Mannitol + trans-Zeatin riboside diphosphate

95977. R94429
   Xanthosine 5'-phosphate + trans-Zeatin riboside monophosphate <=> Xanthosine + trans-Zeatin riboside diphosphate

95978. R94567
   Xanthosine 5'-phosphate + trans-Zeatin riboside diphosphate <=> XTP + trans-Zeatin riboside

95979. R94781
   beta-D-Fructose 2,6-bisphosphate + trans-Zeatin riboside <=> beta-D-Fructose 2-phosphate + trans-Zeatin riboside monophosphate

95980. R94780
   beta-D-Fructose 2,6-bisphosphate + trans-Zeatin riboside monophosphate <=> beta-D-Fructose 2-phosphate + trans-Zeatin riboside diphosphate

95981. R95280
   2-Deoxy-D-ribose 5-phosphate + trans-Zeatin riboside monophosphate <=> Deoxyribose + trans-Zeatin riboside diphosphate

95982. R95434
   Deoxynucleoside 3'-phosphate + trans-Zeatin riboside monophosphate <=> Deoxynucleoside + trans-Zeatin riboside diphosphate

95983. R95589
   1-Acyl-sn-glycerol 3-phosphate + trans-Zeatin riboside monophosphate <=> 1-Acylglycerol + trans-Zeatin riboside diphosphate

95984. R95722
   N-Acyl-D-mannosamine 6-phosphate + trans-Zeatin riboside monophosphate <=> N-Acyl-D-mannosamine + trans-Zeatin riboside diphosphate

95985. R95788
   alpha,alpha'-Trehalose 6-phosphate + trans-Zeatin riboside monophosphate <=> alpha,alpha-Trehalose + trans-Zeatin riboside diphosphate

95986. R96076
   dCDP + trans-Zeatin riboside <=> Deoxycytidine + trans-Zeatin riboside diphosphate

95987. R98192
   Adenosine 2'-phosphate + trans-Zeatin riboside monophosphate <=> Adenosine + trans-Zeatin riboside diphosphate

95988. R98499
   O-Phospho-L-serine + trans-Zeatin riboside monophosphate <=> L-Serine + trans-Zeatin riboside diphosphate

95989. R99148
   D-Ribitol 5-phosphate + trans-Zeatin riboside monophosphate <=> Xylitol + trans-Zeatin riboside diphosphate

95990. R99864
   L-Fuculose 1-phosphate + trans-Zeatin riboside diphosphate <=> L-Rhamnulose + trans-Zeatin riboside triphosphate

95991. R99919
   L-Histidinol phosphate + trans-Zeatin riboside diphosphate <=> L-Histidinol + trans-Zeatin riboside triphosphate

95992. R99974
   O-Phospho-L-homoserine + trans-Zeatin riboside diphosphate <=> L-Homoserine + trans-Zeatin riboside triphosphate

95993. R100214
   D-Arabinose 5-phosphate + trans-Zeatin riboside diphosphate <=> L-Arabinose + trans-Zeatin riboside triphosphate

95994. R100328
   Sphinganine 1-phosphate + trans-Zeatin riboside diphosphate <=> Sphinganine + trans-Zeatin riboside triphosphate

95995. R100386
   Streptidine 6-phosphate + trans-Zeatin riboside diphosphate <=> Streptidine + trans-Zeatin riboside triphosphate

95996. R100515
   (2E,6E)-Farnesol + trans-Zeatin riboside triphosphate <=> Farnesyl triphosphate + trans-Zeatin riboside

95997. R94921
   2-Deoxy-D-ribose 1-phosphate + trans-Zeatin riboside monophosphate <=> D-Ribose 1-diphosphate + trans-Zeatin riboside

95998. R94922
   2-Deoxy-D-ribose 1-phosphate + trans-Zeatin riboside monophosphate <=> 2-Deoxy-D-ribose 1,5-bisphosphate + trans-Zeatin riboside

95999. R95281
   2-Deoxy-D-ribose 5-phosphate + trans-Zeatin riboside <=> Deoxyribose + trans-Zeatin riboside monophosphate

96000. R95435
   Deoxynucleoside 3'-phosphate + trans-Zeatin riboside <=> Deoxynucleoside + trans-Zeatin riboside monophosphate

96001. R95590
   1-Acyl-sn-glycerol 3-phosphate + trans-Zeatin riboside <=> 1-Acylglycerol + trans-Zeatin riboside monophosphate

96002. R95789
   alpha,alpha'-Trehalose 6-phosphate + trans-Zeatin riboside <=> alpha,alpha-Trehalose + trans-Zeatin riboside monophosphate

96003. R96109
   dCDP + trans-Zeatin riboside monophosphate <=> dCTP + trans-Zeatin riboside

96004. R96645
   Sphinganine + trans-Zeatin riboside monophosphate <=> Sphinganine 1-phosphate + trans-Zeatin riboside

96005. R96971
   Tropomyosin + trans-Zeatin riboside monophosphate <=> [Acetyl-CoA carboxylase] phosphate + trans-Zeatin riboside

96006. R94477
   Xanthosine 5'-phosphate + Tropomyosin <=> [Acetyl-CoA carboxylase] phosphate + Xanthosine

96007. R94648
   Xanthosine 5'-phosphate + [Acetyl-CoA carboxylase] phosphate <=> Tropomyosin + XDP

96008. R94597
   Xanthosine 5'-phosphate + alpha-D-Sedoheptulopyranose 7-phosphate <=> XDP + Sedoheptulose

96009. R94598
   Xanthosine 5'-phosphate + (4S)-4-Hydroxy-5-phosphonooxypentane-2,3-dione <=> XDP + (4S)-4,5-Dihydroxypentan-2,3-dione

96010. R94599
   Xanthosine 5'-phosphate + Glucoselysine-6-phosphate <=> XDP + Glucoselysine

96011. R94600
   Xanthosine 5'-phosphate + 3'-AMP <=> Adenosine + XDP

96012. R94601
   Xanthosine 5'-phosphate + 3'-UMP <=> Uridine + XDP

96013. R94602
   Xanthosine 5'-phosphate + N-Acylneuraminate 9-phosphate <=> N-Acylneuraminate + XDP

96014. R94605
   Xanthosine 5'-phosphate + D-Ribulose 1,5-bisphosphate <=> D-Ribulose 5-phosphate + XDP

96015. R94606
   Xanthosine 5'-phosphate + Nicotinate D-ribonucleotide <=> XDP + Nicotinate D-ribonucleoside

96016. R94607
   Xanthosine 5'-phosphate + Sucrose 6'-phosphate <=> Sucrose + XDP

96017. R94609
   Xanthosine 5'-phosphate + L-Fuculose 1-phosphate <=> L-Rhamnulose + XDP

96018. R94610
   Xanthosine 5'-phosphate + L-Histidinol phosphate <=> L-Histidinol + XDP

96019. R94611
   Xanthosine 5'-phosphate + O-Phospho-L-homoserine <=> L-Homoserine + XDP

96020. R94612
   Xanthosine 5'-phosphate + D-Arabinose 5-phosphate <=> XDP + L-Arabinose

96021. R94613
   Xanthosine 5'-phosphate + Sphinganine 1-phosphate <=> Sphinganine + XDP

96022. R94614
   Xanthosine 5'-phosphate + Streptidine 6-phosphate <=> Streptidine + XDP

96023. R94615
   Xanthosine 5'-phosphate + Streptomycin 6-phosphate <=> Streptomycin + XDP

96024. R94618
   Xanthosine 5'-phosphate + 1-Guanidino-1-deoxy-scyllo-inositol 4-phosphate <=> XDP + 1-Guanidino-1-deoxy-scyllo-inositol

96025. R94620
   Xanthosine 5'-phosphate + Dihydrostreptomycin 6-phosphate <=> Dihydrostreptomycin + XDP

96026. R94622
   Xanthosine 5'-phosphate + alpha-D-Glucose 1,6-bisphosphate <=> D-Glucose 6-phosphate + XDP

96027. R94626
   Xanthosine 5'-phosphate + O-Phospho-L-serine <=> L-Serine + XDP

96028. R94629
   Xanthosine 5'-phosphate + 1-Phosphatidyl-1D-myo-inositol 4-phosphate <=> 1-Phosphatidyl-D-myo-inositol + XDP

96029. R94063
   N-Acyl-D-mannosamine + 1-Phosphatidyl-1D-myo-inositol 4-phosphate <=> N-Acyl-D-mannosamine 6-phosphate + 1-Phosphatidyl-D-myo-inositol

96030. R94144
   N-Acyl-D-mannosamine + 1-Phosphatidyl-1D-myo-inositol 3-phosphate <=> N-Acyl-D-mannosamine 6-phosphate + 1-Phosphatidyl-D-myo-inositol

96031. R94726
   Xanthosine 5'-phosphate + 1-Phosphatidyl-1D-myo-inositol 3-phosphate <=> 1-Phosphatidyl-D-myo-inositol + XDP

96032. R95017
   2-Deoxy-D-ribose 1-phosphate + 1-Phosphatidyl-1D-myo-inositol 4-phosphate <=> 1-Phosphatidyl-D-myo-inositol + D-Ribose 1-diphosphate

96033. R95018
   2-Deoxy-D-ribose 1-phosphate + 1-Phosphatidyl-1D-myo-inositol 4-phosphate <=> 1-Phosphatidyl-D-myo-inositol + 2-Deoxy-D-ribose 1,5-bisphosphate

96034. R95185
   2-Deoxy-D-ribose 1-phosphate + 1-Phosphatidyl-1D-myo-inositol 3-phosphate <=> 1-Phosphatidyl-D-myo-inositol + D-Ribose 1-diphosphate

96035. R95186
   2-Deoxy-D-ribose 1-phosphate + 1-Phosphatidyl-1D-myo-inositol 3-phosphate <=> 1-Phosphatidyl-D-myo-inositol + 2-Deoxy-D-ribose 1,5-bisphosphate

96036. R96011
   beta-D-Galactosyl-(1->4)-beta-N-acetyl-D-glucosaminyl-R + N-Acetyl-D-glucosaminylphosphatidylinositol <=> 1-Phosphatidyl-D-myo-inositol + N-Acetyl-beta-D-glucosaminyl-1,6-beta-D-galactosyl-1,4-N-acetyl-D-glucosaminyl-R

96037. R96162
   dCDP + 1-Phosphatidyl-1D-myo-inositol 4-phosphate <=> dCTP + 1-Phosphatidyl-D-myo-inositol

96038. R96247
   dCDP + 1-Phosphatidyl-1D-myo-inositol 3-phosphate <=> dCTP + 1-Phosphatidyl-D-myo-inositol

96039. R96373
   Nucleoside + 1-Phosphatidyl-1D-myo-inositol 4-phosphate <=> 5'-Phosphomononucleotide + 1-Phosphatidyl-D-myo-inositol

96040. R96426
   Nucleoside + 1-Phosphatidyl-1D-myo-inositol 3-phosphate <=> 5'-Phosphomononucleotide + 1-Phosphatidyl-D-myo-inositol

96041. R96745
   Sphinganine + 1-Phosphatidyl-1D-myo-inositol 4-phosphate <=> Sphinganine 1-phosphate + 1-Phosphatidyl-D-myo-inositol

96042. R96851
   Sphinganine + 1-Phosphatidyl-1D-myo-inositol 3-phosphate <=> Sphinganine 1-phosphate + 1-Phosphatidyl-D-myo-inositol

96043. R97093
   Tropomyosin + 1-Phosphatidyl-1D-myo-inositol 4-phosphate <=> 1-Phosphatidyl-D-myo-inositol + [Acetyl-CoA carboxylase] phosphate

96044. R97099
   Tropomyosin + N-Acetyl-D-glucosaminylphosphatidylinositol <=> 1-Phosphatidyl-D-myo-inositol + [Protein]-3-O-(N-acetyl-D-glucosaminyl)-L-serine

96045. R97219
   Tropomyosin + 1-Phosphatidyl-1D-myo-inositol 3-phosphate <=> 1-Phosphatidyl-D-myo-inositol + [Acetyl-CoA carboxylase] phosphate

96046. R97587
   L-Histidinol + 1-Phosphatidyl-1D-myo-inositol 4-phosphate <=> L-Histidinol phosphate + 1-Phosphatidyl-D-myo-inositol

96047. R97660
   L-Histidinol + 1-Phosphatidyl-1D-myo-inositol 3-phosphate <=> L-Histidinol phosphate + 1-Phosphatidyl-D-myo-inositol

96048. R97745
   L-Rhamnulose + 1-Phosphatidyl-1D-myo-inositol 4-phosphate <=> L-Fuculose 1-phosphate + 1-Phosphatidyl-D-myo-inositol

96049. R97818
   L-Rhamnulose + 1-Phosphatidyl-1D-myo-inositol 3-phosphate <=> L-Fuculose 1-phosphate + 1-Phosphatidyl-D-myo-inositol

96050. R97917
   Pantothenate + 1-Phosphatidyl-1D-myo-inositol 4-phosphate <=> 1-Phosphatidyl-D-myo-inositol + D-4'-Phosphopantothenate

96051. R98002
   Pantothenate + 1-Phosphatidyl-1D-myo-inositol 3-phosphate <=> 1-Phosphatidyl-D-myo-inositol + D-4'-Phosphopantothenate

96052. R98071
   Deoxycytidine + 1-Phosphatidyl-1D-myo-inositol 4-phosphate <=> dCMP + 1-Phosphatidyl-D-myo-inositol

96053. R98122
   Deoxycytidine + 1-Phosphatidyl-1D-myo-inositol 3-phosphate <=> dCMP + 1-Phosphatidyl-D-myo-inositol

96054. R98367
   Adenosine 2'-phosphate + 1-Phosphatidyl-1D-myo-inositol 4-phosphate <=> 1-Phosphatidyl-D-myo-inositol + Adenosine 2',5'-bisphosphate

96055. R98437
   Adenosine 2'-phosphate + 1-Phosphatidyl-1D-myo-inositol 3-phosphate <=> 1-Phosphatidyl-D-myo-inositol + Adenosine 2',5'-bisphosphate

96056. R98605
   Reduced riboflavin + 1-Phosphatidyl-1D-myo-inositol 4-phosphate <=> 1-Phosphatidyl-D-myo-inositol + Reduced FMN|FMNH2|

96057. R98676
   Reduced riboflavin + 1-Phosphatidyl-1D-myo-inositol 3-phosphate <=> 1-Phosphatidyl-D-myo-inositol + Reduced FMN|FMNH2|

96058. R98776
   Dihydrostreptomycin + 1-Phosphatidyl-1D-myo-inositol 4-phosphate <=> 1-Phosphatidyl-D-myo-inositol + Dihydrostreptomycin 3'alpha-phosphate

96059. R98860
   Dihydrostreptomycin + 1-Phosphatidyl-1D-myo-inositol 3-phosphate <=> 1-Phosphatidyl-D-myo-inositol + Dihydrostreptomycin 3'alpha-phosphate

96060. R98978
   Polyprenyl phosphate + 1-Phosphatidyl-1D-myo-inositol 4-phosphate <=> Geranyl diphosphate + 1-Phosphatidyl-D-myo-inositol

96061. R99078
   Polyprenyl phosphate + 1-Phosphatidyl-1D-myo-inositol 3-phosphate <=> Geranyl diphosphate + 1-Phosphatidyl-D-myo-inositol

96062. R99270
   Thiamin monophosphate + 1-Phosphatidyl-1D-myo-inositol 4-phosphate <=> Thiamin diphosphate + 1-Phosphatidyl-D-myo-inositol

96063. R99358
   Thiamin monophosphate + 1-Phosphatidyl-1D-myo-inositol 3-phosphate <=> Thiamin diphosphate + 1-Phosphatidyl-D-myo-inositol

96064. R99462
   alpha,alpha-Trehalose + 1-Phosphatidyl-1D-myo-inositol 4-phosphate <=> alpha,alpha'-Trehalose 6-phosphate + 1-Phosphatidyl-D-myo-inositol

96065. R99510
   alpha,alpha-Trehalose + 1-Phosphatidyl-1D-myo-inositol 3-phosphate <=> alpha,alpha'-Trehalose 6-phosphate + 1-Phosphatidyl-D-myo-inositol

96066. R99587
   D-Fructose 1-phosphate + 1-Phosphatidyl-1D-myo-inositol 4-phosphate <=> D-Fructose 1,6-bisphosphate + 1-Phosphatidyl-D-myo-inositol

96067. R99635
   D-Fructose 1-phosphate + 1-Phosphatidyl-1D-myo-inositol 3-phosphate <=> D-Fructose 1,6-bisphosphate + 1-Phosphatidyl-D-myo-inositol

96068. R99734
   D-Ribose 5-diphosphate + 1-Phosphatidyl-1D-myo-inositol 4-phosphate <=> 1-Phosphatidyl-D-myo-inositol + Ribose triphosphate

96069. R99817
   D-Ribose 5-diphosphate + 1-Phosphatidyl-1D-myo-inositol 3-phosphate <=> 1-Phosphatidyl-D-myo-inositol + Ribose triphosphate

96070. R100574
   (2E,6E)-Farnesol + 1-Phosphatidyl-1D-myo-inositol 4-phosphate <=> 1-Phosphatidyl-D-myo-inositol + trans,trans-Farnesyl phosphate

96071. R100664
   (2E,6E)-Farnesol + 1-Phosphatidyl-1D-myo-inositol 3-phosphate <=> 1-Phosphatidyl-D-myo-inositol + trans,trans-Farnesyl phosphate

96072. R101074
   D-Ribose 1,5-bisphosphate + 1-Phosphatidyl-1D-myo-inositol 4-phosphate <=> 5-Phospho-alpha-D-ribose 1-diphosphate + 1-Phosphatidyl-D-myo-inositol

96073. R101157
   D-Ribose 1,5-bisphosphate + 1-Phosphatidyl-1D-myo-inositol 3-phosphate <=> 5-Phospho-alpha-D-ribose 1-diphosphate + 1-Phosphatidyl-D-myo-inositol

96074. R101253
   Orthophosphoric monoester + 1-Phosphatidyl-1D-myo-inositol 4-phosphate <=> 1-Phosphatidyl-D-myo-inositol + Monoterpenyl diphosphate

96075. R101339
   Orthophosphoric monoester + 1-Phosphatidyl-1D-myo-inositol 3-phosphate <=> 1-Phosphatidyl-D-myo-inositol + Monoterpenyl diphosphate

96076. R101814
   Inositol 1-phosphate + Diacylglycerylhomoserine <=> L-Homoserine + 1-Phosphatidyl-D-myo-inositol

96077. R101816
   Inositol 1-phosphate + 1,2-Diacyl-3-beta-D-galactosyl-sn-glycerol <=> D-Glucose + 1-Phosphatidyl-D-myo-inositol

96078. R101818
   Inositol 1-phosphate + Trigalactosyl-diacylglycerol <=> 1-Phosphatidyl-D-myo-inositol + Isomaltotriose

96079. R101819
   Inositol 1-phosphate + Digalactosyl-diacylglycerol <=> Isomaltose + 1-Phosphatidyl-D-myo-inositol

96080. R101820
   Inositol 1-phosphate + alpha-Kojibiosyldiacylglycerol <=> 1-Phosphatidyl-D-myo-inositol + Sophorose

96081. R101821
   Inositol 1-phosphate + Sulfoquinovosyldiacylglycerol <=> 1-Phosphatidyl-D-myo-inositol + Sulfoquinovose

96082. R102024
   3-Deoxy-D-manno-octulosonate + 1-Phosphatidyl-1D-myo-inositol 4-phosphate <=> 1-Phosphatidyl-D-myo-inositol + 3-Deoxy-D-manno-octulosonate 8-phosphate

96083. R102093
   3-Deoxy-D-manno-octulosonate + 1-Phosphatidyl-1D-myo-inositol 3-phosphate <=> 1-Phosphatidyl-D-myo-inositol + 3-Deoxy-D-manno-octulosonate 8-phosphate

96084. R102148
   1-Phosphatidyl-D-myo-inositol + Tricalcium phosphate <=> Orthophosphate + myo-Inositol + 1,2-Diacyl-sn-glycerol 3-diphosphate

96085. R101692
   Inositol 1-phosphate + trans-Zeatin riboside monophosphate <=> myo-Inositol + trans-Zeatin riboside diphosphate

96086. R99865
   L-Fuculose 1-phosphate + trans-Zeatin riboside monophosphate <=> L-Rhamnulose + trans-Zeatin riboside diphosphate

96087. R99920
   L-Histidinol phosphate + trans-Zeatin riboside monophosphate <=> L-Histidinol + trans-Zeatin riboside diphosphate

96088. R99975
   O-Phospho-L-homoserine + trans-Zeatin riboside monophosphate <=> L-Homoserine + trans-Zeatin riboside diphosphate

96089. R100215
   D-Arabinose 5-phosphate + trans-Zeatin riboside monophosphate <=> L-Arabinose + trans-Zeatin riboside diphosphate

96090. R100329
   Sphinganine 1-phosphate + trans-Zeatin riboside monophosphate <=> Sphinganine + trans-Zeatin riboside diphosphate

96091. R100387
   Streptidine 6-phosphate + trans-Zeatin riboside monophosphate <=> Streptidine + trans-Zeatin riboside diphosphate

96092. R100516
   (2E,6E)-Farnesol + trans-Zeatin riboside diphosphate <=> trans,trans-Farnesyl diphosphate + trans-Zeatin riboside

96093. R97546
   L-Histidinol + trans-Zeatin riboside monophosphate <=> L-Histidinol phosphate + trans-Zeatin riboside

96094. R97705
   L-Rhamnulose + trans-Zeatin riboside monophosphate <=> L-Fuculose 1-phosphate + trans-Zeatin riboside

96095. R97864
   Pantothenate + trans-Zeatin riboside monophosphate <=> D-4'-Phosphopantothenate + trans-Zeatin riboside

96096. R98193
   Adenosine 2'-phosphate + trans-Zeatin riboside <=> Adenosine + trans-Zeatin riboside monophosphate

96097. R98327
   Adenosine 2'-phosphate + trans-Zeatin riboside monophosphate <=> Adenosine 2',5'-bisphosphate + trans-Zeatin riboside

96098. R98565
   Reduced riboflavin + trans-Zeatin riboside monophosphate <=> Reduced FMN|FMNH2| + trans-Zeatin riboside

96099. R98724
   Dihydrostreptomycin + trans-Zeatin riboside monophosphate <=> Dihydrostreptomycin 3'alpha-phosphate + trans-Zeatin riboside

96100. R98910
   Polyprenyl phosphate + trans-Zeatin riboside monophosphate <=> Geranyl diphosphate + trans-Zeatin riboside

96101. R99209
   Thiamin monophosphate + trans-Zeatin riboside monophosphate <=> Thiamin diphosphate + trans-Zeatin riboside

96102. R99682
   D-Ribose 5-diphosphate + trans-Zeatin riboside monophosphate <=> Ribose triphosphate + trans-Zeatin riboside

96103. R100216
   D-Arabinose 5-phosphate + trans-Zeatin riboside <=> L-Arabinose + trans-Zeatin riboside monophosphate

96104. R100388
   Streptidine 6-phosphate + trans-Zeatin riboside <=> Streptidine + trans-Zeatin riboside monophosphate

96105. R100517
   (2E,6E)-Farnesol + trans-Zeatin riboside monophosphate <=> trans-Zeatin riboside + trans,trans-Farnesyl phosphate

96106. R100724
   Streptomycin 6-phosphate + trans-Zeatin riboside <=> Streptomycin + trans-Zeatin riboside monophosphate

96107. R100723
   Streptomycin 6-phosphate + trans-Zeatin riboside monophosphate <=> Streptomycin + trans-Zeatin riboside diphosphate

96108. R100722
   Streptomycin 6-phosphate + trans-Zeatin riboside diphosphate <=> Streptomycin + trans-Zeatin riboside triphosphate